Cysteine and methionine metabolism in Blautia obeum ATCC 29174
Subsystem of . (ModelSEED/MicrobiomeNotebooks), a genome-scale metabolic model of Blautia obeum ATCC 29174. It holds 20 reactions and 17 genes.
The model file names no subsystems; reactions are grouped by the subsystem or pathway that their identifiers have in BiGG, VMH, KEGG or MetaCyc, so a group may be only a fragment of its pathway.

1. acetyl-CoA:L-serine O-acetyltransferase, EC 2.3.1.30
   Acetyl-CoA + L-Serine => CoA + O-Acetyl-L-serine  (cytosol)
   Genes: ADFNDI_11810

2. O3-acetyl-L-serine:hydrogen-sulfide 2-amino-2-carboxyethyltransferase, EC 2.5.1.47, 2.5.1.65
   H2S + O-Acetyl-L-serine => Acetate + L-Cysteine  (cytosol)
   Genes: ADFNDI_10495

3. O-Acetyl-L-homoserine succinate-lyase (adding cysteine), EC 2.5.1.48
   L-Cysteine + O-Acetyl-L-homoserine <=> Acetate + H+ + Cystathionine  (cytosol)
   Genes: ADFNDI_08585

4. L-Cysteine:2-oxoglutarate aminotransferase, EC 2.6.1.1, 2.6.1.3
   2-Oxoglutarate + L-Cysteine <=> L-Glutamate + Mercaptopyruvate  (cytosol)
   Genes: ADFNDI_06095 or ADFNDI_12110 or ADFNDI_15195

5. L-Cysteate:2-oxoglutarate aminotransferase, EC 2.6.1.1
   2-Oxoglutarate + L-Cysteate <=> L-Glutamate + 3-Sulfopyruvate  (cytosol)
   Genes: ADFNDI_06095 or ADFNDI_12110 or ADFNDI_15195

6. O-Succinyl-L-homoserine succinate-lyase (adding cysteine), EC 2.5.1.48, 4.2.99.9
   L-Cysteine + O-Succinyl-L-homoserine => Succinate + H+ + (2R)-2-azaniumyl-4-{[(2R)-2-azaniumyl-2-carboxylatoethyl]sulfanyl}butanoate  (cytosol)
   Genes: ADFNDI_08585 or ADFNDI_10440 or ADFNDI_10485 or ADFNDI_16320

7. RXN-721
   L-Cysteine + O-Acetyl-L-homoserine => Acetate + H+ + (2R)-2-azaniumyl-4-{[(2R)-2-azaniumyl-2-carboxylatoethyl]sulfanyl}butanoate  (cytosol)
   Genes: ADFNDI_08585

8. O-acetyl-L-homoserine acetate-lyase (L-homocysteine forming)
   H2S2O3 + O-Acetyl-L-homoserine + trdrd => Acetate + H+ + Sulfite + Homocysteine + trdox  (cytosol)
   Genes: ADFNDI_10440 or ADFNDI_10485 or ADFNDI_16320

9. L-cysteate bisulfite-lyase (deaminating), EC 4.4.1.25
   NH3 + Pyruvate + Sulfite => H2O + L-Cysteate  (cytosol)

10. 5-Methyltetrahydrofolate:L-homocysteine S-methyltransferase, EC 2.1.1.13
   Homocysteine + 5-Methyltetrahydrofolate <=> L-Methionine + Tetrahydrofolate  (cytosol)
   Genes: ADFNDI_10770

11. ATP:L-methionine S-adenosyltransferase, EC 2.5.1.6
   H2O + ATP + L-Methionine => Phosphate + PPi + S-Adenosyl-L-methionine + H+  (cytosol)
   Genes: ADFNDI_00065

12. S-Adenosyl-L-homocysteine homocysteinylribohydrolase, EC 3.2.2.9
   H2O + S-Adenosyl-homocysteine <=> Adenine + S-Ribosylhomocysteine  (cytosol)
   Genes: ADFNDI_02215 or ADFNDI_04865

13. Methylthioadenosine methylthioribohydrolase, EC 3.2.2.16, 3.2.2.9
   H2O + 5-Methylthioadenosine <=> Adenine + 5-Methylthio-D-ribose  (cytosol)
   Genes: (ADFNDI_02215 or ADFNDI_04865) and (ADFNDI_02215 or ADFNDI_04865)

14. S-(5-deoxy-D-ribos-5-yl)-L-homocysteine homocysteine-lyase[(4S)-4,5-dihydroxypentan-2,3-dione-forming], EC 4.4.1.21
   S-Ribosylhomocysteine => Homocysteine + N-(3-Oxododecanoyl)homoserine lactone  (cytosol)
   Genes: ADFNDI_06970

15. O-acetyl-L-homoserine:hydrogen sulfide S-(3-amino-3-carboxypropyl)transferase, EC 2.5.1.49, 4.2.99.10
   H2S + O-Acetyl-L-homoserine => Acetate + Homocysteine  (cytosol)
   Genes: ADFNDI_10440 or ADFNDI_10485 or ADFNDI_16320

16. S-Adenosylmethioninamine:putrescine 3-aminopropyltransferase, EC 2.5.1.16
   Putrescine + S-Adenosylmethioninamine => H+ + 5-Methylthioadenosine + Spermidine  (cytosol)
   Genes: ADFNDI_15930

17. S-Adenosyl-L-homocysteine hydrolase, EC 3.3.1.1
   H2O + S-Adenosyl-homocysteine => Homocysteine + Adenosine  (cytosol)
   Genes: ADFNDI_11365

18. Succinyl-CoA:L-homoserine O-succinyltransferase, EC 2.3.1.46
   Succinyl-CoA + L-Homoserine => CoA + O-Succinyl-L-homoserine  (cytosol)
   Genes: ADFNDI_06705

19. O4-succinyl-L-homoserine:hydrogen sulfide S-(3-amino-3-carboxypropyl)transferase, EC 2.5.1.-, 2.5.1.48
   H2S + O-Succinyl-L-homoserine => Succinate + Homocysteine  (cytosol)
   Genes: ADFNDI_08585 or ADFNDI_10440 or ADFNDI_10485 or ADFNDI_16320

20. O-Succinyl-L-homoserine succinate-lyase (deaminating; 2-oxobutanoate-forming), EC 2.5.1.48, 4.3.1.-
   H2O + O-Succinyl-L-homoserine => NH3 + Succinate + H+ + 2-Oxobutyrate  (cytosol)
   Genes: ADFNDI_08585